Di-Inositol-Phosphate biosynthesis in an organism or community that the file does not name
Subsystem of TBepi4208Balanced (celawson87/reverseEcology), a genome-scale metabolic model of an organism or community that the file does not name. It holds 3 reactions and 1 gene.

1. 1D-myo-Inositol 3-phosphate phosphahydrolase, EC 3.1.3.25
   H2O + Inositol 3-phosphate => H+ + Phosphate + L-Inositol  (cytoplasm)
   Genes: kb|g.236069.CDS.109

2. myo-Inositol 4-phosphate phosphahydrolase, EC 3.1.3.25
   H2O + Inositol 4-phosphate => H+ + Phosphate + L-Inositol  (cytoplasm)
   Genes: kb|g.236069.CDS.109

3. myo-Inositol 1-phosphate phosphahydrolase, EC 3.1.3.25
   H2O + Inositol 1-phosphate => H+ + Phosphate + L-Inositol  (cytoplasm)
   Genes: kb|g.236069.CDS.109